Cricetulus griseus (cnapy-org/metabolic-pathway-maps): TRIACYLGLYCEROL SYNTHESIS
Organism: Cricetulus griseus
13 reactions and 30 genes.

1. Dihydroxyacetone phosphate acyltransferase (DHAPA_cho)
   Rtotalcoa c + Dihydroxyacetone phosphate -> Acyl-dihydroxyacetone phosphate + Coenzyme A  (cytosol)
   Genes: Gnpat

2. Dihydroxyacetone phosphate acyltransferase (DHAPAx_cho)
   Rtotalcoa c + Dihydroxyacetone phosphate -> Acyl-dihydroxyacetone phosphate + Coenzyme A  (peroxisome/glyoxysome)
   Genes: Gnpat

3. Glycerol-3-phosphate acyltransferase (GPAM_cho)
   Rtotalcoa c + Glycerol 3-phosphate -> Lysophosphatidic acid + Coenzyme A  (cytosol)
   Genes: Gpat3

4. 1-acylglycerol-3-phosphate O-acyltransferase 1 (AGPAT1_cho)
   Rtotal2coa c + Lysophosphatidic acid -> Coenzyme A + Phosphatidate(2-)  (cytosol)
   Genes: Agpat5 or Gpat4 or Agpat1 or Agpat4 or Agpat3

5. Phosphatidic acid phosphatase (PPAP_cho)
   H2O + Phosphatidate(2-) -> Diglyceride + Phosphate  (cytosol)
   Genes: Plpp1 or Plpp3 or Plpp2

6. Diacylglycerol acyltransferase (DGAT_cho)
   Rtotal3coa c + Diglyceride -> Coenzyme A + Triglyceride  (cytosol)
   Genes: Dgat2 or Dgat1

7. Lipase (LPS_cho)
   H2O + Triglyceride -> Rtotal3 c + Diglyceride + H+  (cytosol)
   Genes: Pnpla3 or Lpl or Pnpla2

8. Lipase (LPS2_cho)
   Diglyceride + H2O -> Rtotal c + H+ + Monoacylglycerol 2  (cytosol)
   Genes: Pnpla3 or Lpl or Pnpla2

9. Lipase (LPS3_cho)
   H2O + Monoacylglycerol 2 -> Rtotal2 c + Glycerol + H+  (cytosol)
   Genes: Abhd12 or Mgll or Abhd6

10. Monoacylglycerol acyltransferase (MOGAT_cho)
   Rtotalcoa c + Monoacylglycerol 2 -> Coenzyme A + Diglyceride  (cytosol)

11. Glycerol-3-phosphate acyltransferase (GPAMm_cho)
   Rtotalcoa c + Glycerol 3-phosphate -> Lysophosphatidic acid + Coenzyme A  (mitochondria)
   Genes: Gpam or Gpat2

12. Phospholipase (LPS4e_cho)
   H2O + Phosphatidylglycerol(1-) -> 1 acyl phosphoglycerol + Rtotal2 c + H+  (extracellular space)
   Genes: LOC100768312 or Pla2g3 or Plb1

13. Lipase (LPSe_cho)
   H2O + Triglyceride -> Rtotal3 c + Diglyceride + H+  (extracellular space)
   Genes: LOC100758718 or LOC100761083 or LOC100750935 or Lipf or LOC100750935 or Lipg or Lipc or LOC100762115